Path2Models BMID000000140544: Glycerolipid metabolism
Organism: Lactobacillus helveticus (strain DPC 4571)
4 reactions and 7 genes.
The model assigns no subsystems; reactions are grouped by the KEGG pathway of their KEGG reaction, so a group may be only a fragment of its pathway. Arrows are two-way because the pipeline did not curate directions.

1. ATP:(R)-glycerate 3-phosphotransferase (MNXR2756_i), EC 2.7.1.31
   H(+) + 3-phospho-D-glycerate + ADP <=> D-glycerate + ATP  (intracellular)
   Genes: lhv_0764 or MetaCyc_GJEN_714_MONOMER

2. UDPglucose:1,2-diacylglycerol 3-D-glucosyltransferase (MNXR57071_i), EC 2.4.1.157
   H(+) + UDP + 3-D-Glucosyl-1,2-diacylglycerol <=> UDP-D-glucose(2-) + 1,2-diacyl-sn-glycerol  (intracellular)
   Genes: lhv_0467

3. acyl-CoA:1-acyl-sn-glycerol-3-phosphate 2-O-acyltransferase (MNXR7806_i), EC 2.3.1.51
   a 1,2-diacylglycerol-3-phosphate + CoA <=> 1-acyl-sn-glycerol 3-phosphate + acyl-CoA  (intracellular)
   Genes: lhv_1358

4. acyl-CoA:sn-glycerol-3-phosphate 1-O-acyltransferase (MNXR6027_i), EC 2.3.1.15
   CoA + 1-acyl-sn-glycerol 3-phosphate <=> acyl-CoA + sn-glycerol 3-phosphate(2-)  (intracellular)
   Genes: lhv_1231 or lhv_1393 or MetaCyc_GJEN_1255_MONOMER

Genes: lhv_0764, MetaCyc_GJEN_714_MONOMER, lhv_0467, lhv_1358, lhv_1231, lhv_1393, MetaCyc_GJEN_1255_MONOMER